One subsystem of Path2Models BMID000000141979, a genome-scale metabolic model of Mycoplasma fermentans (strain M64): 5 reactions and 4 genes.
The model assigns no subsystems; reactions are grouped by the KEGG pathway of their KEGG reaction, so a group may be only a fragment of its pathway. Arrows are two-way because the pipeline did not curate directions.

reaction | equation | compartment | EC | gene rule | PMID
R07603 | 2 H(+) + (S)-3-methyl-2-oxovalerate + Thiamine diphosphate <-> CO(2) + 2-Methyl-1-hydroxybutyl-TPP | intracellular | 1.2.4.4 | MfeM64YM_0827 | -
R07604 | H(+) + [Dihydrolipoyllysine-residue (2-methylpropanoyl)transferase] S-(2-methylbutanoyl)dihydrolipoyllysine + Thiamine diphosphate <-> 2-Methyl-1-hydroxybutyl-TPP + Enzyme N6-(lipoyl)lysine | intracellular | 1.2.4.4 | MfeM64YM_0827 | -
enzyme N6-(dihydrolipoyl)lysine:NAD+ oxidoreductase | H(+) + NADH(2-) + Enzyme N6-(lipoyl)lysine <-> dihydrolipoylprotein + NAD(+) | intracellular | 1.8.1.4 | MfeM64YM_0827 or MfeM64YM_0828 or MfeM64YM_0829 or MfeM64YM_0830 | -
(S)-2-methylbutanoyl-CoA:enzyme N6-(dihydrolipoyl)lysine S-(2-methylbutanoyl)transferase | dihydrolipoylprotein + 2-methylbutanoyl-CoA <-> CoA + [Dihydrolipoyllysine-residue (2-methylpropanoyl)transferase] S-(2-methylbutanoyl)dihydrolipoyllysine | intracellular | 2.3.1.168 | MfeM64YM_0827 | -
L-Valine:2-oxoglutarate aminotransferase | 3-methyl-2-oxobutanoate + L-glutamate <-> L-valine zwitterion + 2-oxoglutarate | intracellular | 2.6.1.42, 2.6.1.6 | - | -

Subsystem: Valine, leucine and isoleucine degradation